One subsystem of HS_578T_Zielinski_2017_core (PhysiCelldFBA/dfba_sbml_models), a genome-scale metabolic model of Homo sapiens: 17 reactions and 14 genes.
The model file names no subsystems; reactions are grouped by the subsystem or pathway that their identifiers have in BiGG, VMH, KEGG or MetaCyc, so a group may be only a fragment of its pathway.

- AMP + ATP ⇌ 2 ADP in the cytosol. adenylate kinase (EC 2.7.4.3), encoded by AK1 or AK5 or AK5 or AK7.
- AMP + GTP ⇌ ADP + GDP in the cytosol. adentylate kinase (GTP) (EC 2.7.4.10, 2.7.4.4), encoded by AK5 or AK5.
- ATP + GMP ⇌ ADP + GDP in the cytosol. guanylate kinase (GMP:ATP) (EC 2.7.4.8), encoded by GUK1.
- ATP + GDP ⇌ ADP + GTP in the cytosol. nucleoside-diphosphate kinase (ATP:GDP) (EC 2.7.4.6), encoded by (NME1 and NME2) or (NME1 and NME2) or NME3 or NME7 or NME6 or NME7.
- ATP + UDP ⇌ ADP + UTP in the cytosol. nucleoside-diphosphate kinase (ATP:UDP) (EC 2.7.4.6), encoded by (NME1 and NME2) or (NME1 and NME2) or NME3 or NME6 or NME7 or NME7.
- ATP + CDP ⇌ ADP + CTP in the cytosol. nucleoside-diphosphate kinase (ATP:CDP) (EC 2.7.4.6), encoded by (NME1 and NME2) or (NME1 and NME2) or NME3 or NME6 or NME7 or NME7.
- ADP + Reduced thioredoxin → dADP + H2O + Oxidized thioredoxin in the cytosol. ribonucleoside-diphosphate reductase (ADP) (EC 1.17.4.1), encoded by RRM1 and RRM2.
- ATP + dADP ⇌ ADP + dATP in the cytosol. nucleoside-diphosphate kinase (ATP:dADP) (EC 2.7.4.6), encoded by (NME1 and NME2) or (NME1 and NME2) or NME3 or NME6 or NME7 or NME7.
- GDP + Reduced thioredoxin → dGDP + H2O + Oxidized thioredoxin in the cytosol. ribonucleoside-diphosphate reductase (GDP) (EC 1.17.4.1), encoded by RRM1 and RRM2.
- ATP + dGDP ⇌ ADP + dGTP in the cytosol. nucleoside-diphosphate kinase (ATP:dGDP) (EC 2.7.4.6), encoded by (NME1 and NME2) or (NME1 and NME2) or NME3 or NME6 or NME7 or NME7.
- CDP + Reduced thioredoxin → dCDP + H2O + Oxidized thioredoxin in the cytosol. ribonucleoside-diphosphate reductase (CDP) (EC 1.17.4.1), encoded by RRM1 and RRM2.
- ATP + dCDP ⇌ ADP + dCTP in the cytosol. nucleoside-diphosphate kinase (ATP:dCDP) (EC 2.7.4.6), encoded by (NME1 and NME2) or (NME1 and NME2) or NME3 or NME6 or NME7 or NME7.
- Reduced thioredoxin + UDP → dUDP + H2O + Oxidized thioredoxin in the cytosol. ribonucleoside-diphosphate reductase (UDP) (EC 1.17.4.1), encoded by RRM1 and RRM2.
- dUMP + 5,10-Methylenetetrahydrofolate → 7,8-Dihydrofolate + dTMP in the cytosol. thymidylate synthase (EC 2.1.1.45), encoded by TYMS.
- ATP + dTMP ⇌ ADP + dTDP in the cytosol. dTMP kinase (EC 2.7.4.12, 2.7.4.13, 2.7.4.9), encoded by DTYMK.
- ATP + dTDP ⇌ ADP + dTTP in the cytosol. nucleoside-diphosphate kinase (ATP:dTDP) (EC 2.7.4.6), encoded by (NME1 and NME2) or (NME1 and NME2) or NME3 or NME6 or NME7 or NME7.
- ATP + UMP ⇌ ADP + UDP in the cytosol. UMP kinase (EC 2.7.4.14, 2.7.4.22, 2.7.4.4), encoded by CMPK1.

Subsystem: Nucleotide Salvage Pathway